Organism: Homo sapiens
Category: Metabolite Pathway / Metabolic

Description
A triglyceride (TG, triacylglycerol, TAG, or triacylglyceride) is an ester derived from glycerol and three fatty acids. Triglycerides are the main constituents of body fat in humans and other animals, as well as vegetable fat. They are also present in the blood to enable the bidirectional transference of adipose fat and blood glucose from the liver, and are a major component of human skin oils. (Wikipedia) De novo biosynthesis of triglycerides is also known as the phosphatidic acid pathway, and it is mainly associated with the liver and adipose tissue. All membrane-localized enzymes are coloured dark green in the image. First, dihydroxyacetone phosphate (or glycerone phosphate) from glycolysis is used by the cytosolic enzyme glycerol-3-phosphate dehydrogenase [NAD(+)] to synthesize sn-glycerol 3-phosphate. Second, the mitochondrial outer membrane enzyme glycerol-3-phosphate acyltransferase esterifies an acyl-group to the sn-1 position of sn-glycerol 3-phosphate to form 1-acyl-sn-glycerol 3-phosphate (lysophosphatidic acid or LPA). The next three steps are localized to the endoplasmic reticulum membrane. The enzyme 1-acyl-sn-glycerol-3-phosphate acyltransferase converts LPA into phosphatidic acid (1,2-diacyl-sn-glycerol 3-phosphate) by esterifying an acyl-group to the sn-2 position of the glycerol backbone. Next, magnesium-dependent phosphatidate phosphatase catalyzes the conversion of phosphatidic acid into diacylglycerol. Last, the enzyme diacylglycerol O-acyltransferase synthesizes triacylglycerol from diacylglycerol and a fatty acyl-CoA.

Steps
1. NADH + Dihydroxyacetone phosphate + Hydrogen Ion => NAD + Glycerol 3-phosphate; catalysed by Glycerol-3-phosphate dehydrogenase [NAD(+)], cytoplasmic (GPD1)
2. Myristoleoyl-CoA + Glycerol 3-phosphate => Coenzyme A + LPA(14:1(9Z)/0:0); catalysed by Glycerol-3-phosphate acyltransferase 1, mitochondrial (GPAM)
3. LPA(14:1(9Z)/0:0) + Palmitoleyl-CoA => Coenzyme A + PA(14:1(9Z)/16:1(9Z)); catalysed by 1-acyl-sn-glycerol-3-phosphate acyltransferase alpha (AGPAT1)
4. PA(14:1(9Z)/16:1(9Z)) + Water => Phosphate + DG(14:1(9Z)/16:1(9Z)/0:0); catalysed by Phosphatidate phosphatase LPIN1 (LPIN1)
5. Docosahexaenoyl-CoA + DG(14:1(9Z)/16:1(9Z)/0:0) => Coenzyme A + TG(14:1(9Z)/16:1(9Z)/22:6(4Z,7Z,10Z,13Z,16Z,19Z)); catalysed by Diacylglycerol O-acyltransferase 1 (DGAT1)

Linked pathways
Glycolysis via Dihydroxyacetone phosphate

Proteins
Glycerol-3-phosphate acyltransferase 1, mitochondrial (GPAM, Q9HCL2); Glycerol-3-phosphate dehydrogenase [NAD(+)], cytoplasmic (GPD1, P21695); 1-acyl-sn-glycerol-3-phosphate acyltransferase alpha (AGPAT1, Q99943); Diacylglycerol O-acyltransferase 1 (DGAT1, O75907); Phosphatidate phosphatase LPIN1 (LPIN1, Q14693)

Metabolites
Coenzyme A; DG(14:1(9Z)/16:1(9Z)/0:0); Dihydroxyacetone phosphate; Docosahexaenoyl-CoA; Glycerol 3-phosphate; Hydrogen Ion; LPA(14:1(9Z)/0:0); Myristoleoyl-CoA; NAD; NADH; PA(14:1(9Z)/16:1(9Z)); Palmitoleyl-CoA; Phosphate; TG(14:1(9Z)/16:1(9Z)/22:6(4Z,7Z,10Z,13Z,16Z,19Z)); Water

References
PMID 18238778, PMID 21873652, PMID 16214399, PMID 8944226, PMID 24549054, PMID 7772607, PMID 14702039, PMID 17974005

Pathway: De Novo Triacylglycerol Biosynthesis TG(14:1(9Z)/16:1(9Z)/22:6(4Z,7Z,10Z,13Z,16Z,19Z)) (SMP0020818, PW021693)